Path2Models BMID000000142113: Various types of N-glycan biosynthesis
Organism: Campylobacter jejuni subsp. jejuni (strain IA3902)
1 reaction and 1 gene.
The model assigns no subsystems; reactions are grouped by the KEGG pathway of their KEGG reaction, so a group may be only a fragment of its pathway. Arrows are two-way because the pipeline did not curate directions.

1. R05976_c, EC 2.4.99.18
   Dolichyl diphosphate + MNXM9288 <=> Protein asparagine + MNXM9308  (intracellular)
   Genes: CJSA_1068
   KEGG R05976